Pantothenate and CoA biosynthesis in Latilactobacillus curvatus
Subsystem of Latilactobacillus_curvatus_ELA214059__testmultiplegenomes.RAST.fbamodel (TheMEMOLab/SalmonMicrobialGenomeAtlas_SMGA), a genome-scale metabolic model of Latilactobacillus curvatus. It holds 9 reactions and 6 genes.
The model file names no subsystems; reactions are grouped by the subsystem or pathway that their identifiers have in BiGG, VMH, KEGG or MetaCyc, so a group may be only a fragment of its pathway.

- CoA + apo-ACP <=> Adenosine 3-5-bisphosphate + ACP in the cytosol_0. CoA:apo-[acyl-carrier-protein] pantetheinephosphotransferase (EC 2.7.8.-, 2.7.8.7), encoded by Latilactobacillus_curvatus_ELA214059__testmultiplegenomes.RAST.CDS.277.
- ATP + PAN => ADP + H+ + 4-phosphopantothenate in the cytosol_0. ATP:pantothenate 4'-phosphotransferase (EC 2.7.1.33), encoded by Latilactobacillus_curvatus_ELA214059__testmultiplegenomes.RAST.CDS.1366.
- CTP + L-Cysteine + 4-phosphopantothenate => PPi + CMP + 2 H+ + (R)-4'-Phosphopantothenoyl-L-cysteine in the cytosol_0. 4 Phosphopantothenate L cysteine ligase (EC 6.3.2.5), encoded by Latilactobacillus_curvatus_ELA214059__testmultiplegenomes.RAST.CDS.792.
- H+ + (R)-4'-Phosphopantothenoyl-L-cysteine => CO2 + Phosphopantetheine in the cytosol_0. N-[(R)-4'-Phosphopantothenoyl]-L-cysteine carboxy-lyase (EC 4.1.1.36), encoded by Latilactobacillus_curvatus_ELA214059__testmultiplegenomes.RAST.CDS.792.
- ATP + Phosphopantetheine => PPi + Dephospho-CoA in the cytosol_0. ATP:pantetheine-4'-phosphate adenylyltransferase (EC 2.7.7.3), encoded by Latilactobacillus_curvatus_ELA214059__testmultiplegenomes.RAST.CDS.922.
- ATP + Dephospho-CoA => ADP + CoA + H+ in the cytosol_0. ATP:dephospho-CoA 3'-phosphotransferase (EC 2.7.1.24), encoded by Latilactobacillus_curvatus_ELA214059__testmultiplegenomes.RAST.CDS.506.
- ATP + L-Cysteine + 4-phosphopantothenate => PPi + AMP + 2 H+ + (R)-4'-Phosphopantothenoyl-L-cysteine in the cytosol_0. 4 Phosphopantothenate L cysteine ligase (EC 6.3.2.5, 6.3.2.51), encoded by Latilactobacillus_curvatus_ELA214059__testmultiplegenomes.RAST.CDS.792.
- NADP + Pantoate <=> NADPH + H+ + 2-Dehydropantoate in the cytosol_0. Pantoate NADP plus 2 oxidoreductase (EC 1.1.1.169), encoded by Latilactobacillus_curvatus_ELA214059__testmultiplegenomes.RAST.CDS.982.
- ATP + Pantetheine => ADP + H+ + Phosphopantetheine in the cytosol_0. ATP:pantothenate 4'-phosphotransferase (EC 2.7.1.33, 2.7.1.34), encoded by Latilactobacillus_curvatus_ELA214059__testmultiplegenomes.RAST.CDS.1366.